Pathway: Cationic antimicrobial peptide (CAMP) resistance - Borreliella garinii SZ
KEGG pathway bgs01503
Organism: Borreliella garinii SZ (Prokaryotes > Bacteria > Spirochaetota > Borreliella)
Projected from a reference pathway through KEGG orthologs, so not all of it need apply to this organism.
Class: Human Diseases > Drug resistance: antimicrobial

## Interactions and regulation (reference wiring, genes placed by orthology)
* Key: -> activation, -| inhibition, => induced expression, =| repressed expression, --- binding, -+- dissociation, ..> indirect effect, -/- lost interaction, ... state change.
* X921_03615 [acrA] --- X921_03620 [acrB]
* the complex of X921_03615 [acrA] + X921_03620 [acrB] --- X921_03610 [tolC]

## Genes
* X921_00905: N-acetylmuramoyl-L-alanine amidase [K01448; EC 3.5.1.28]
* X921_01125: N-acetylmuramoyl-L-alanine amidase [K01448; EC 3.5.1.28]
* X921_03800: serine protease [K04771; EC 3.4.21.107]
* X921_03615: membrane protein [K03585]
* X921_03620: acriflavin resistance protein [K18138]
* X921_03610: transporter [K12340]
